Histidine metabolism in an organism or community that the file does not name
Subsystem of E_rectale (behzadk/ParaGEM), a genome-scale metabolic model of an organism or community that the file does not name. It holds 9 reactions and 11 genes.
The model file names no subsystems; reactions are grouped by the subsystem or pathway that their identifiers have in BiGG, VMH, KEGG or MetaCyc, so a group may be only a fragment of its pathway.

reaction | equation | compartment | EC | gene rule | PMID
PRMICI: 1-(5-phosphoribosyl)-5-[(5-phosphoribosylamino)methylideneamino)imidazole-4-carboxamide isomerase | 1-(5-Phosphoribosyl)-5-[(5-phosphoribosylamino)methylideneamino]imidazole-4-carboxamide ⇌ 5-[(5-phospho-1-deoxyribulos-1-ylamino)methylideneamino]-1-(5-phosphoribosyl)imidazole-4-carboxamide | cytosol | 5.3.1.16 | CBK91569_1 or CBK91839_1 | -
IG3PS: Imidazole-glycerol-3-phosphate synthase | L-Glutamine + 5-[(5-phospho-1-deoxyribulos-1-ylamino)methylideneamino]-1-(5-phosphoribosyl)imidazole-4-carboxamide → 5-Amino-1-(5-Phospho-D-ribosyl)imidazole-4-carboxamide + D-erythro-1-(Imidazol-4-yl)glycerol 3-phosphate + L-Glutamate + H+ | cytosol | 4.1.3.- | CBK90146_1 or (CBK90146_1 and CBK90147_1) | -
IGPDH: Imidazoleglycerol-phosphate dehydratase | D-erythro-1-(Imidazol-4-yl)glycerol 3-phosphate → H2O + 3-(Imidazol-4-yl)-2-oxopropyl phosphate | cytosol | 4.2.1.19 | CBK90373_1 | -
HSTPT: Histidinol-phosphate transaminase | L-Glutamate + 3-(Imidazol-4-yl)-2-oxopropyl phosphate → 2-Oxoglutarate + L-Histidinol phosphate | cytosol | 2.6.1.9 | CBK91330_1 | -
HISTP: Histidinol-phosphatase | H2O + L-Histidinol phosphate → L-Histidinol + Phosphate | cytosol | 3.1.3.15 | CBK90095_1 or CBK91453_1 | -
HISTD: Histidinol dehydrogenase | H2O + L-Histidinol + 2 NAD+ → 3 H+ + L-Histidine + 2 NADH | cytosol | 1.1.1.23 | CBK90372_1 | -
PRPPS: Phosphoribosylpyrophosphate synthetase | ATP + Alpha-D-Ribose 5-phosphate ⇌ AMP + H+ + 5-Phospho-alpha-D-ribose 1-diphosphate | cytosol | 2.7.6.1 | CBK89345_1 | -
ATPPRT: ATP phosphoribosyltransferase | ATP + 5-Phospho-alpha-D-ribose 1-diphosphate → Diphosphate + 1-(5-Phosphoribosyl)-ATP | cytosol | 2.4.2.17 | CBK90371_1 | -
PRATPP: Phosphoribosyl-ATP pyrophosphatase | H2O + 1-(5-Phosphoribosyl)-ATP → H+ + Diphosphate + 1-(5-Phosphoribosyl)-AMP | cytosol | 3.6.1.31 | - | -